Alanine, aspartate and glutamate metabolism in an organism or community that the file does not name
Subsystem of model_spneumoniaeR6 (BioSystemsUM/biomeneco), a genome-scale metabolic model of an organism or community that the file does not name. It holds 15 reactions and 16 genes.

1. 2-Oxoglutarate+NH3+NADPH+H+=>L-Glutamate+NADP++H2O, EC 1.4.1.13, 1.4.1.3, 1.4.1.4
   2-Oxoglutarate + H+ + NH3 + NADPH -> H2O + NADP+ + L-Glutamate  (inlasmic)
   Genes: gdhA [spr1181]

2. L-Alanine+2-Oxoglutarate<=>Pyruvate+L-Glutamate, EC 2.6.1.2
   2-Oxoglutarate + L-Alanine <-> Pyruvate + L-Glutamate  (inlasmic)
   Genes: aspC [spr1808]

3. Oxaloacetate+L-Glutamate=>L-Aspartate+2-Oxoglutarate, EC 2.6.1.1
   Oxaloacetate + L-Glutamate -> 2-Oxoglutarate + L-Aspartate  (inlasmic)
   Genes: spr1404 or aspC [spr0035] or aspB [spr1399]

4. ATP+L-Citrulline+L-Aspartate=>AMP+Diphosphate+N-(L-Arginino)succinate, EC 6.3.4.5
   L-Citrulline + L-Aspartate + ATP -> AMP + N-(L-Arginino)succinate + Diphosphate  (inlasmic)
   Genes: argG [spr0102]

5. N-(L-Arginino)succinate=>Fumarate+L-Arginine, EC 4.3.2.1
   N-(L-Arginino)succinate -> L-Arginine + Fumarate  (inlasmic)
   Genes: argH [spr0103]

6. GTP+IMP+L-Aspartate=>GDP+Orthophosphate+N6-(1,2-Dicarboxyethyl)-AMP, EC 6.3.4.4
   L-Aspartate + GTP + IMP -> N6-(1,2-Dicarboxyethyl)-AMP + Orthophosphate + GDP  (inlasmic)
   Genes: purA [spr0021]

7. N6-(1,2-Dicarboxyethyl)-AMP=>Fumarate+AMP, EC 4.3.2.2
   N6-(1,2-Dicarboxyethyl)-AMP -> AMP + Fumarate  (inlasmic)
   Genes: purB [spr0056]

8. Carbamoylphosphate+L-Aspartate=>Orthophosphate+N-Carbamoyl-L-aspartate, EC 2.1.3.2
   L-Aspartate + Carbamoyl phosphate -> N-Carbamoyl-L-aspartate + Orthophosphate  (inlasmic)
   Genes: carB [spr1153]

9. ATP+L-Aspartate+NH3=>AMP+Diphosphate+L-Asparagine, EC 6.3.1.1, 6.3.5.4
   L-Aspartate + NH3 + ATP -> AMP + L-Asparagine + Diphosphate  (inlasmic)
   Genes: asnA [spr1785]

10. L-Asparagine+H2O=>L-Aspartate+NH3, EC 3.5.1.1, 3.5.1.38, 3.5.5.4
   H2O + L-Asparagine -> L-Aspartate + NH3  (inlasmic)
   Genes: ansB [spr1812]

11. ATP+L-Glutamate+NH3=>ADP+Orthophosphate+L-Glutamine, EC 6.3.1.2
   NH3 + ATP + L-Glutamate -> L-Glutamine + Orthophosphate + ADP  (inlasmic)
   Genes: glnA [spr0444]

12. L-Glutamine+5-Phospho-alpha-D-ribose1-diphosphate+H2O=>5-Phosphoribosylamine+Diphosphate+L-Glutamate, EC 2.4.2.14
   H2O + 5-Phospho-alpha-D-ribose 1-diphosphate + L-Glutamine -> 5-Phosphoribosylamine + L-Glutamate + Diphosphate  (inlasmic)
   Genes: purF [spr0047]

13. L-Glutamate+NH3=>L-Glutamine+H2O, EC 1.4.1.13, 1.4.7.1, 3.5.1.2, 3.5.1.38, 6.3.5.4, 6.3.5.5
   NH3 + L-Glutamate -> H2O + L-Glutamine  (inlasmic)
   Genes: spr0789 or carA [spr1154] or carB [spr1153]

14. L-Glutamine+beta-D-Fructose6-phosphate=>L-Glutamate+D-Glucosamine6-phosphate, EC 2.6.1.16
   beta-D-Fructose 6-phosphate + L-Glutamine -> D-Glucosamine 6-phosphate + L-Glutamate  (inlasmic)
   Genes: glmS [spr0245]

15. 2ATP+L-Glutamine+HCO3-+H2O+H+=>2ADP+Orthophosphate+L-Glutamate+Carbamoylphosphate, EC 6.3.5.5
   H2O + H+ + 2 ATP + L-Glutamine + HCO3- -> Orthophosphate + 2 ADP + Carbamoyl phosphate + L-Glutamate  (inlasmic)
   Genes: (carB [spr1153] and carA [spr1154]) or carB [spr1153]